EMBL GEMs Gordonibacter pamelaeae 7 10 1 b 7 10 1 bT: Folate Metabolism
Organism: Gordonibacter pamelaeae 7 10 1 b 7 10 1 bT
7 reactions and 5 genes.
The model file names no subsystems; reactions are grouped by the subsystem or pathway that their identifiers have in BiGG, VMH, KEGG or MetaCyc, so a group may be only a fragment of its pathway.

1. Glycolaldehyde dehydrogenase, EC 1.2.1.21
   Glycolaldehyde + H2O + NAD+ -> Glycolate + 2 H+ + NADH  (cytosol)
   Genes: WP_015538976.1 or WP_041239039.1

2. Methylenetetrahydrofolate dehydrogenase (NADP), EC 1.5.1.5
   5,10-Methylenetetrahydrofolate + NADP+ <-> 5,10-Methenyltetrahydrofolate + NADPH  (cytosol)
   Genes: C1877_RS02525 [WP_015539456_1]

3. Methenyltetrahydrofolate cyclohydrolase, EC 3.5.4.9
   H2O + 5,10-Methenyltetrahydrofolate <-> 10-Formyltetrahydrofolate + H+  (cytosol)
   Genes: C1877_RS02525 [WP_015539456_1]

4. Tetrahydrofolate aminomethyltransferase, EC 2.1.2.10
   H2O + 5,10-Methenyltetrahydrofolate -> 5-Formyltetrahydrofolate + H+  (cytosol)

5. 5-Formyltetrahydrofolate, EC 2.1.2.5
   5-Formyltetrahydrofolate + L-Glutamate + H+ -> 5,6,7,8-Tetrahydrofolate + N-Formyl-L-glutamate  (cytosol)

6. Formate-tetrahydrofolate ligase, EC 6.3.4.3
   ATP + Formate + 5,6,7,8-Tetrahydrofolate -> 10-Formyltetrahydrofolate + ADP + Phosphate  (cytosol)
   Genes: C1877_RS02510 [WP_041239233_1]

7. 5 10 methylenetetrahydrofolatereductase  NADPH, EC 1.5.1.20
   2 H+ + 5,10-Methylenetetrahydrofolate + NADPH -> 5-Methyltetrahydrofolate + NADP+  (cytosol)
   Genes: WP_083808890.1

Genes: C1877_RS02510, WP_015538976.1, WP_041239039.1, C1877_RS02525, WP_083808890.1